Pyruvate Alanine Serine Interconversions in Shewanella sediminis
Subsystem of Shewanella_sediminis_HAW-EB3_SEED_model (yw595/SEED), a genome-scale metabolic model of Shewanella sediminis. It holds 5 reactions and 4 genes.

reaction | equation | compartment | EC | gene rule | PMID
L-Alanine:NAD+ oxidoreductase (deaminating) | H2O + NAD + L-Alanine <-> NADH + NH3 + Pyruvate + H+ | cytosol | 1.4.1.1 | peg.1880 | -
L-Alanine:3-oxopropanoate aminotransferase | L-Alanine + 3-Oxopropanoate <-> Pyruvate + beta-Alanine | cytosol | 2.6.1.18 | peg.921 | -
L-Alanine:3-oxopropanoate aminotransferase | L-Alanine + 3-Oxo-2-methylpropanoate <-> Pyruvate + L-3-Amino-isobutyrate | cytosol | 2.6.1.18 | peg.921 | -
L-Alanine:glyoxylate aminotransferase | L-Alanine + Glyoxalate <-> Pyruvate + Glycine | cytosol | 2.6.1.44 | peg.3715 | -
L-serine ammonia-lyase | L-Serine -> NH3 + Pyruvate | cytosol | 4.3.1.15 | peg.760 | -

Genes: peg.1880, peg.921, peg.760, peg.3715